Metabolic pathways - Mycoplasma anserisalpingitidis
KEGG pathway mans01100
Organism: Mycoplasma anserisalpingitidis (Prokaryotes > Bacteria > Mycoplasmatota > Mycoplasma)
Genes are placed on KEGG's reference pathway by orthology. The organism may not use every step.
Only part of this genome's gene assignments is listed here.
Class: Pathway map

UDP-Glc biosynthesis, Glc => UDP-Glc (module M00549, complete in this genome)
(1) alpha-D-Glucose <=> alpha-D-Glucose 6-phosphate. ATP + alpha-D-Glucose <=> ADP + alpha-D-Glucose 6-phosphate (R01786, EC 2.7.1.2). Catalysed by glucokinase: FRW55_02410.
(2) alpha-D-Glucose 6-phosphate <=> D-Glucose 1-phosphate. Reaction R00959.
(3) D-Glucose 1-phosphate <=> UDP-glucose. UTP + D-Glucose 1-phosphate <=> Diphosphate + UDP-glucose (R00289, EC 2.7.7.9). Catalysed by UTP--glucose-1-phosphate uridylyltransferase: FRW55_03445.

Formaldehyde assimilation, ribulose monophosphate pathway (module M00345, partly present)
(1) D-Ribulose 5-phosphate + Formaldehyde <=> D-arabino-Hex-3-ulose 6-phosphate. Reaction R05338.
(2) D-arabino-Hex-3-ulose 6-phosphate <=> D-Fructose 6-phosphate. Reaction R05339.
(3) D-Fructose 6-phosphate <=> D-Fructose 1,6-bisphosphate. ATP + D-Fructose 6-phosphate <=> ADP + D-Fructose 1,6-bisphosphate (R00756, EC 2.7.1.11). Catalysed by 6-phosphofructokinase 1: pfkA (FRW55_02600).
(4) D-Fructose 1,6-bisphosphate <=> D-Glyceraldehyde 3-phosphate. D-Fructose 1,6-bisphosphate <=> Glycerone phosphate + D-Glyceraldehyde 3-phosphate (R01068, EC 4.1.2.13). Catalysed by fructose-bisphosphate aldolase, class II: fba (FRW55_00310).

Further reactions
* 3-Phospho-D-glyceroyl phosphate <=> D-Glyceraldehyde 3-phosphate. D-Glyceraldehyde 3-phosphate + Orthophosphate + NAD+ <=> 3-Phospho-D-glyceroyl phosphate + NADH + H+ (R01061, EC 1.2.1.12). Catalysed by glyceraldehyde 3-phosphate dehydrogenase (phosphorylating): gap (FRW55_01025).
* D-Erythrose 4-phosphate + Glycerone phosphate <=> Sedoheptulose 1,7-bisphosphate. Sedoheptulose 1,7-bisphosphate <=> Glycerone phosphate + D-Erythrose 4-phosphate (R01829, EC 4.1.2.13). Catalysed by fructose-bisphosphate aldolase, class II: fba.
* GTP <=> Formamidopyrimidine nucleoside triphosphate. GTP + H2O <=> Formamidopyrimidine nucleoside triphosphate (R00428, EC 3.5.4.16). Catalysed by GTP cyclohydrolase I: FRW55_02295.
* Formamidopyrimidine nucleoside triphosphate <=> 2,5-Diaminopyrimidine nucleoside triphosphate. Formamidopyrimidine nucleoside triphosphate + H2O <=> 2,5-Diaminopyrimidine nucleoside triphosphate + Formate (R05046, EC 3.5.4.16). Catalysed by GTP cyclohydrolase I: FRW55_02295.
* 2,5-Diaminopyrimidine nucleoside triphosphate <=> 2,5-Diamino-6-(5'-triphosphoryl-3',4'-trihydroxy-2'-oxopentyl)-amino-4-oxopyrimidine (R05048, EC 3.5.4.16). Catalysed by GTP cyclohydrolase I: FRW55_02295.
* 2,5-Diamino-6-(5'-triphosphoryl-3',4'-trihydroxy-2'-oxopentyl)-amino-4-oxopyrimidine <=> 7,8-Dihydroneopterin 3'-triphosphate. 7,8-Dihydroneopterin 3'-triphosphate + H2O <=> 2,5-Diamino-6-(5'-triphosphoryl-3',4'-trihydroxy-2'-oxopentyl)-amino-4-oxopyrimidine (R04639, EC 3.5.4.16). Catalysed by GTP cyclohydrolase I: FRW55_02295.
* Phosphoenolpyruvate <=> Pyruvate. ATP + Pyruvate <=> ADP + Phosphoenolpyruvate (R00200, EC 2.7.1.40). Catalysed by pyruvate kinase: pyk (FRW55_02785).
* L-Glutamate <=> L-Glutamyl-tRNA(Glu). tRNA(Glu) + L-Glutamate + ATP <=> L-Glutamyl-tRNA(Glu) + Diphosphate + AMP (R05578, EC 6.1.1.24). Catalysed by nondiscriminating glutamyl-tRNA synthetase: FRW55_02620.
* Glycine <=> Ammonia. Glycine + Tetrahydrofolate + NAD+ <=> 5,10-Methylenetetrahydrofolate + Ammonia + CO2 + NADH + H+ (R01221, EC 1.4.1.27). Catalysed by dihydrolipoyl dehydrogenase: lpdA (FRW55_00575).
* Guanosine <=> alpha-D-Ribose 1-phosphate. Guanosine + Orthophosphate <=> Guanine + alpha-D-Ribose 1-phosphate (R02147, EC 2.4.2.1). Catalysed by purine-nucleoside phosphorylase: deoD (FRW55_01490).
* Riboflavin <=> FMN. ATP + Riboflavin <=> ADP + FMN (R00549, EC 2.7.1.26). Catalysed by riboflavin kinase / FMN adenylyltransferase: FRW55_03910.
* FMN <=> FAD. ATP + FMN <=> Diphosphate + FAD (R00161, EC 2.7.7.2). Catalysed by riboflavin kinase / FMN adenylyltransferase: FRW55_03910.
* Adenylyl-[sulfur-carrier protein] <=> Thiocarboxy-[sulfur-carrier protein]. [Enzyme]-S-sulfanylcysteine + Adenylyl-[sulfur-carrier protein] + Reduced acceptor <=> AMP + Thiocarboxy-[sulfur-carrier protein] + [Enzyme]-cysteine + Acceptor (R07461, EC 2.8.1.4). Catalysed by tRNA uracil 4-sulfurtransferase: thiI (FRW55_00155).
* Deamino-NAD+ <=> NAD+. ATP + Deamino-NAD+ + Ammonia <=> AMP + Diphosphate + NAD+ (R00189, EC 6.3.1.5). Catalysed by NAD+ synthase: nadE (FRW55_01590).
* Enzyme N6-(dihydrolipoyl)lysine <=> Enzyme N6-(lipoyl)lysine. Enzyme N6-(dihydrolipoyl)lysine + NAD+ <=> Enzyme N6-(lipoyl)lysine + NADH + H+ (R07618, EC 1.8.1.4). Catalysed by dihydrolipoyl dehydrogenase: lpdA.
* D-4'-Phosphopantothenate <=> (R)-4'-Phosphopantothenoyl-L-cysteine. CTP + D-4'-Phosphopantothenate + L-Cysteine <=> CMP + Diphosphate + (R)-4'-Phosphopantothenoyl-L-cysteine (R04231, EC 6.3.2.5). Catalysed by phosphopantothenoylcysteine decarboxylase / phosphopantothenate---cysteine ligase: coaBC (FRW55_02220).
* (R)-4'-Phosphopantothenoyl-L-cysteine <=> Pantetheine 4'-phosphate. (R)-4'-Phosphopantothenoyl-L-cysteine <=> Pantetheine 4'-phosphate + CO2 (R03269, EC 4.1.1.36). Catalysed by phosphopantothenoylcysteine decarboxylase / phosphopantothenate---cysteine ligase: coaBC.
* Inosine <=> Hypoxanthine. Inosine + Orthophosphate <=> Hypoxanthine + alpha-D-Ribose 1-phosphate (R01863, EC 2.4.2.1). Catalysed by purine-nucleoside phosphorylase: deoD.
* Thiamin monophosphate <=> Thiamine. Thiamin monophosphate + H2O <=> Thiamine + Orthophosphate (R02135, EC 3.1.3.100). Catalysed by ribosome biogenesis GTPase / thiamine phosphate phosphatase: rsgA (FRW55_02110).
* 2-trans,6-trans-Farnesal <=> Farnesoic acid. 2-trans,6-trans-Farnesal + NAD+ + H2O <=> Farnesoic acid + NADH + H+ (R08146, EC 1.2.1.3). Catalysed by aldehyde dehydrogenase (NAD+): FRW55_03120.
* dTMP <=> dTDP. ATP + dTMP <=> ADP + dTDP (R02094, EC 2.7.4.9). Catalysed by dTMP kinase: FRW55_03290.
* 3-Aminopropanal <=> beta-Alanine. 3-Aminopropanal + NAD+ + H2O <=> beta-Alanine + NADH + H+ (R00904, EC 1.2.1.3). Catalysed by aldehyde dehydrogenase (NAD+): FRW55_03120.
* S-Adenosyl-L-methionine <=> S-Adenosyl-L-homocysteine. S-Adenosyl-L-methionine + DNA cytosine <=> S-Adenosyl-L-homocysteine + 5-Methylcytosine in DNA (R04858, EC 2.1.1.37). Catalysed by DNA (cytosine-5)-methyltransferase 1: dcm (FRW55_00810), dcm (FRW55_01115).
* GMP <=> GDP. ATP + GMP <=> ADP + GDP (R00332, EC 2.7.4.8). Catalysed by guanylate kinase: FRW55_02095.
* N4-Acetylaminobutanal <=> 4-Acetamidobutanoate. N4-Acetylaminobutanal + NAD+ + H2O <=> 4-Acetamidobutanoate + NADH + H+ (R05050, EC 1.2.1.3). Catalysed by aldehyde dehydrogenase (NAD+): FRW55_03120.
* Dihydrolipoylprotein <=> Lipoylprotein. Dihydrolipoylprotein + NAD+ <=> Lipoylprotein + NADH + H+ (R03815, EC 1.8.1.4). Catalysed by dihydrolipoyl dehydrogenase: lpdA.
* 2,5-Dioxopentanoate <=> 2-Oxoglutarate. 2,5-Dioxopentanoate + NADP+ + H2O <=> 2-Oxoglutarate + NADPH + H+ (R00264, EC 1.2.1.3). Catalysed by aldehyde dehydrogenase (NAD+): FRW55_03120.
* 2-Oxoadipate <=> Glutaryl-CoA. 2-Oxoadipate + CoA + NAD+ <=> Glutaryl-CoA + CO2 + NADH + H+ (R01933, EC 1.2.1.-). Catalysed by dihydrolipoyl dehydrogenase: lpdA.
* Octanoic acid <=> [Lipoyl-carrier protein E2]-N6-octanoyl-L-lysine. ATP + Octanoic acid + Lipoyl-carrier protein E2 <=> [Lipoyl-carrier protein E2]-N6-octanoyl-L-lysine + AMP + Diphosphate (R12429, EC 6.3.1.20). Catalysed by lipoate---protein ligase: FRW55_03575.
* Retinol <=> Retinal. Retinol + NAD+ <=> Retinal + NADH + H+ (R02124, EC 1.1.1.1). Catalysed by alcohol dehydrogenase, propanol-preferring: adhP (FRW55_03275).
* Acetaldehyde <=> Acetate. Acetaldehyde + NAD+ + H2O <=> Acetate + NADH + H+ (R00710, EC 1.2.1.3). Catalysed by aldehyde dehydrogenase (NAD+): FRW55_03120.
* Pyruvate <=> Acetyl-CoA. Pyruvate + CoA + NAD+ <=> Acetyl-CoA + CO2 + NADH + H+ (R00209, EC 1.2.1.104). Catalysed by pyruvate dehydrogenase E1 component subunit alpha: pdhA (FRW55_00560); dihydrolipoyl dehydrogenase: lpdA.
* Phosphoenolpyruvate <=> Pyruvate. Nucleoside triphosphate + Pyruvate <=> NDP + Phosphoenolpyruvate (R02320, EC 2.7.1.40). Catalysed by pyruvate kinase: pyk.
* 2-Oxoglutarate <=> Succinyl-CoA. 2-Oxoglutarate + CoA + NAD+ <=> Succinyl-CoA + CO2 + NADH + H+ (R08549, EC 1.2.1.105). Catalysed by dihydrolipoyl dehydrogenase: lpdA.
* (S)-Methylmalonate semialdehyde <=> Methylmalonate. (S)-Methylmalonate semialdehyde + NAD+ + H2O <=> Methylmalonate + NADH + H+ (R03869, EC 1.2.1.3). Catalysed by aldehyde dehydrogenase (NAD+): FRW55_03120.
* GDP <=> GTP. GTP + Pyruvate <=> GDP + Phosphoenolpyruvate (R00430, EC 2.7.1.40). Catalysed by pyruvate kinase: pyk.
* Guanine <=> GMP. GMP + Diphosphate <=> Guanine + 5-Phospho-alpha-D-ribose 1-diphosphate (R01229, EC 2.4.2.8). Catalysed by hypoxanthine phosphoribosyltransferase: hpt (FRW55_02780).
* Xanthine <=> Xanthosine 5'-phosphate. Xanthosine 5'-phosphate + Diphosphate <=> Xanthine + 5-Phospho-alpha-D-ribose 1-diphosphate (R02142, EC 2.4.2.8). Catalysed by hypoxanthine phosphoribosyltransferase: hpt.
* Xanthosine <=> Xanthine. Xanthosine + Orthophosphate <=> Xanthine + alpha-D-Ribose 1-phosphate (R02297, EC 2.4.2.1). Catalysed by purine-nucleoside phosphorylase: deoD.
* Deoxyguanosine <=> Guanine. Deoxyguanosine + Orthophosphate <=> Guanine + 2-Deoxy-D-ribose 1-phosphate (R01969, EC 2.4.2.1). Catalysed by purine-nucleoside phosphorylase: deoD.
* Adenosine <=> Adenine. Adenosine + Orthophosphate <=> Adenine + alpha-D-Ribose 1-phosphate (R01561, EC 2.4.2.1). Catalysed by purine-nucleoside phosphorylase: deoD.
* dATP <=> dADP. dATP + Pyruvate <=> dADP + Phosphoenolpyruvate (R01138, EC 2.7.1.40). Catalysed by pyruvate kinase: pyk.
* Deoxyadenosine <=> Adenine. Deoxyadenosine + Orthophosphate <=> Adenine + 2-Deoxy-D-ribose 1-phosphate (R02557, EC 2.4.2.1). Catalysed by purine-nucleoside phosphorylase: deoD.
* Hypoxanthine <=> Deoxyinosine. Deoxyinosine + Orthophosphate <=> Hypoxanthine + 2-Deoxy-D-ribose 1-phosphate (R02748, EC 2.4.2.1). Catalysed by purine-nucleoside phosphorylase: deoD.
* IMP <=> Hypoxanthine. IMP + Diphosphate <=> Hypoxanthine + 5-Phospho-alpha-D-ribose 1-diphosphate (R01132, EC 2.4.2.8). Catalysed by hypoxanthine phosphoribosyltransferase: hpt.
* D-Fructose 1-phosphate <=> Glycerone phosphate. D-Fructose 1-phosphate <=> Glycerone phosphate + D-Glyceraldehyde (R02568, EC 4.1.2.13). Catalysed by fructose-bisphosphate aldolase, class II: fba.
* D-Fructose 1-phosphate <=> D-Fructose 1,6-bisphosphate. ATP + D-Fructose 1-phosphate <=> ADP + D-Fructose 1,6-bisphosphate (R13203, EC 2.7.1.56). Catalysed by 1-phosphofructokinase: pfkB (FRW55_00585).
* D-Fructose <=> D-Fructose 1-phosphate. Protein N(pi)-phospho-L-histidine + D-Fructose <=> Protein histidine + D-Fructose 1-phosphate (R03232, EC 2.7.1.202). Catalysed by fructose PTS system EIIA component: FRW55_00930; fructose PTS system EIIBC or EIIC component: FRW55_00590.
* beta-D-Glucose <=> beta-D-Glucose 6-phosphate. ATP + beta-D-Glucose <=> ADP + beta-D-Glucose 6-phosphate (R01600, EC 2.7.1.2). Catalysed by glucokinase: FRW55_02410.
* alpha-D-Glucose 6-phosphate <=> alpha-D-Glucose. Protein N(pi)-phospho-L-histidine + D-Glucose <=> Protein histidine + alpha-D-Glucose 6-phosphate (R02738, EC 2.7.1.199). Catalysed by sugar PTS system EIIA component: FRW55_02090.
* Cytidine <=> Uridine. Cytidine + H2O <=> Uridine + Ammonia (R01878, EC 3.5.4.5). Catalysed by cytidine deaminase: cdd (FRW55_01730).
* dUDP <=> dUMP. ATP + dUMP <=> ADP + dUDP (R02098, EC 2.7.4.9). Catalysed by dTMP kinase: FRW55_03290.
* alpha-D-Ribose 1-phosphate <=> D-Ribose 5-phosphate (R01057, EC 5.4.2.7). Catalysed by phosphopentomutase: FRW55_01360.
* Thiamin diphosphate <=> Thiamin monophosphate. Thiamin diphosphate + H2O <=> Thiamin monophosphate + Orthophosphate (R00615, EC 3.6.1.-). Catalysed by ribosome biogenesis GTPase / thiamine phosphate phosphatase: rsgA.
* D-Glucuronolactone <=> D-Glucarate. D-Glucuronolactone + NAD+ + 2 H2O <=> D-Glucarate + NADH + H+ (R02957, EC 1.2.1.3). Catalysed by aldehyde dehydrogenase (NAD+): FRW55_03120.
* Indole-3-acetaldehyde <=> Indole-3-acetate. Indole-3-acetaldehyde + NAD+ + H2O <=> Indole-3-acetate + NADH + H+ (R02678, EC 1.2.1.3). Catalysed by aldehyde dehydrogenase (NAD+): FRW55_03120.
* Nicotinate D-ribonucleoside <=> Nicotinate. Nicotinate D-ribonucleoside + Orthophosphate <=> Nicotinate + alpha-D-Ribose 1-phosphate + H+ (R02295, EC 2.4.2.1). Catalysed by purine-nucleoside phosphorylase: deoD.
* dGDP <=> dGTP. dGTP + Pyruvate <=> dGDP + Phosphoenolpyruvate (R01858, EC 2.7.1.40). Catalysed by pyruvate kinase: pyk.
* dGDP <=> dGMP. ATP + dGMP <=> ADP + dGDP (R02090, EC 2.7.4.8). Catalysed by guanylate kinase: FRW55_02095.
* Thymidine <=> dTMP. ATP + Thymidine <=> ADP + dTMP (R01567, EC 2.7.1.21). Catalysed by thymidine kinase: FRW55_02345.
* Starch <=> Dextrin. Starch <=> Dextrin + Maltose (R02112, EC 3.2.1.1). Catalysed by alpha-amylase: FRW55_02020.
* Maltodextrin <=> Maltose. Maltodextrin + H2O <=> Maltose (R11262, EC 3.2.1.1). Catalysed by alpha-amylase: FRW55_02020.
* D-Tagatose 6-phosphate <=> D-Tagatose 1,6-bisphosphate. D-Tagatose 6-phosphate + ATP <=> D-Tagatose 1,6-bisphosphate + ADP (R03236, EC 2.7.1.11). Catalysed by 6-phosphofructokinase 1: pfkA.
* D-Tagatose 6-phosphate <=> D-Tagatose 1,6-bisphosphate. CTP + D-Tagatose 6-phosphate <=> CDP + D-Tagatose 1,6-bisphosphate (R03237, EC 2.7.1.11). Catalysed by 6-phosphofructokinase 1: pfkA.
* D-Tagatose 6-phosphate <=> D-Tagatose 1,6-bisphosphate. UTP + D-Tagatose 6-phosphate <=> UDP + D-Tagatose 1,6-bisphosphate (R03238, EC 2.7.1.11). Catalysed by 6-phosphofructokinase 1: pfkA.
* D-Tagatose 6-phosphate <=> D-Tagatose 1,6-bisphosphate. ITP + D-Tagatose 6-phosphate <=> IDP + D-Tagatose 1,6-bisphosphate (R03239, EC 2.7.1.11). Catalysed by 6-phosphofructokinase 1: pfkA.
* Glycerone <=> Glycerone phosphate. Phosphoenolpyruvate + Glycerone <=> Pyruvate + Glycerone phosphate (R01012, EC 2.7.1.121). Catalysed by phosphoenolpyruvate---glycerone phosphotransferase subunit DhaK: dhaK (FRW55_02025); phosphoenolpyruvate---glycerone phosphotransferase subunit DhaL: dhaL (FRW55_02030).
* 4-Aminobutyraldehyde <=> 4-Aminobutanoate. 4-Aminobutyraldehyde + NADP+ + H2O <=> 4-Aminobutanoate + NADPH + H+ (R01986, EC 1.2.1.3). Catalysed by aldehyde dehydrogenase (NAD+): FRW55_03120.
* 4-Aminobutyraldehyde <=> 4-Aminobutanoate. 4-Aminobutyraldehyde + NAD+ + H2O <=> 4-Aminobutanoate + NADH + H+ (R02549, EC 1.2.1.3). Catalysed by aldehyde dehydrogenase (NAD+): FRW55_03120.
* 3,4-Dihydroxymandelaldehyde <=> 3,4-Dihydroxyphenylethyleneglycol. 3,4-Dihydroxyphenylethyleneglycol + NAD+ <=> 3,4-Dihydroxymandelaldehyde + NADH + H+ (R04880, EC 1.1.1.1). Catalysed by alcohol dehydrogenase, propanol-preferring: adhP.
* sn-Glycerol 3-phosphate <=> Glycerone phosphate. sn-Glycerol 3-phosphate + NAD+ <=> Glycerone phosphate + NADH + H+ (R00842, EC 1.1.1.94). Catalysed by glycerol-3-phosphate dehydrogenase (NAD(P)+): FRW55_04020.
* sn-Glycerol 3-phosphate <=> Glycerone phosphate. sn-Glycerol 3-phosphate + NADP+ <=> Glycerone phosphate + NADPH + H+ (R00844, EC 1.1.1.94). Catalysed by glycerol-3-phosphate dehydrogenase (NAD(P)+): FRW55_04020.
* sn-Glycerol 3-phosphate <=> Glycerol. ATP + Glycerol <=> ADP + sn-Glycerol 3-phosphate (R00847, EC 2.7.1.30). Catalysed by glycerol kinase: glpK (FRW55_02050).
* sn-Glycerol 3-phosphate <=> 1-Acyl-sn-glycerol 3-phosphate. Acyl phosphate + sn-Glycerol 3-phosphate <=> 1-Acyl-sn-glycerol 3-phosphate + Orthophosphate (R12241, EC 2.3.1.275). Catalysed by acyl phosphate:glycerol-3-phosphate acyltransferase: FRW55_01100.
* N-Acetyl-D-glucosamine 6-phosphate <=> D-Glucosamine 6-phosphate. N-Acetyl-D-glucosamine 6-phosphate + H2O <=> D-Glucosamine 6-phosphate + Acetate (R02059, EC 3.5.1.25). Catalysed by N-acetylglucosamine-6-phosphate deacetylase: nagA (FRW55_01555).
* N-Acetyl-D-glucosamine 6-phosphate <=> N-Acetylmuramic acid 6-phosphate. (R)-Lactate + N-Acetyl-D-glucosamine 6-phosphate <=> N-Acetylmuramic acid 6-phosphate + H2O (R08555, EC 4.2.1.126). Catalysed by N-acetylmuramic acid 6-phosphate etherase: murQ (FRW55_03045).
* CDP-diacylglycerol <=> Phosphatidylglycerophosphate. CDP-diacylglycerol + sn-Glycerol 3-phosphate <=> CMP + Phosphatidylglycerophosphate (R01801, EC 2.7.8.5). Catalysed by CDP-diacylglycerol---glycerol-3-phosphate 3-phosphatidyltransferase: pgsA (FRW55_02525).
* D-Glucose 6-phosphate <=> D-Glucose. ATP + D-Glucose <=> ADP + D-Glucose 6-phosphate (R00299, EC 2.7.1.2). Catalysed by glucokinase: FRW55_02410.
* Cys-Gly <=> Glycine + L-Cysteine. Cys-Gly + H2O <=> L-Cysteine + Glycine (R00899, EC 3.4.11.1). Catalysed by leucyl aminopeptidase: FRW55_01705.
* R-S-Cysteinylglycine <=> S-Substituted L-cysteine. R-S-Cysteinylglycine + H2O <=> S-Substituted L-cysteine + Glycine (R04951, EC 3.4.11.1). Catalysed by leucyl aminopeptidase: FRW55_01705.
* Peptide <=> L-Proline. Peptide + H2O <=> L-Proline + Peptide (R00135, EC 3.4.11.5). Catalysed by proline iminopeptidase: pip (FRW55_03240).
* L-Asparagine <=> L-Aspartate. ATP + L-Aspartate + Ammonia <=> AMP + Diphosphate + L-Asparagine (R00483, EC 6.3.1.1). Catalysed by aspartate--ammonia ligase: FRW55_03510.
* Ethanol <=> Acetaldehyde. Ethanol + NAD+ <=> Acetaldehyde + NADH + H+ (R00754, EC 1.1.1.1). Catalysed by alcohol dehydrogenase, propanol-preferring: adhP.
* Imidazole-4-acetaldehyde <=> Imidazole-4-acetate. Imidazole-4-acetaldehyde + NAD+ + H2O <=> Imidazole-4-acetate + NADH + H+ (R04065, EC 1.2.1.3). Catalysed by aldehyde dehydrogenase (NAD+): FRW55_03120.
* Nicotinamide-beta-riboside <=> Nicotinamide. Nicotinamide-beta-riboside + Orthophosphate <=> Nicotinamide + alpha-D-Ribose 1-phosphate (R02294, EC 2.4.2.1). Catalysed by purine-nucleoside phosphorylase: deoD.
* Deoxycytidine <=> Deoxyuridine. Deoxycytidine + H2O <=> Deoxyuridine + Ammonia (R02485, EC 3.5.4.5). Catalysed by cytidine deaminase: cdd.
* Deoxyuridine <=> dUMP. ATP + Deoxyuridine <=> ADP + dUMP (R02099, EC 2.7.1.21). Catalysed by thymidine kinase: FRW55_02345.
* Deoxyuridine <=> Uracil. Deoxyuridine + Orthophosphate <=> Uracil + 2-Deoxy-D-ribose 1-phosphate (R02484, EC 2.4.2.1). Catalysed by purine-nucleoside phosphorylase: deoD.
* 2-Deoxy-D-ribose 1-phosphate <=> 2-Deoxy-D-ribose 5-phosphate (R02749, EC 5.4.2.7). Catalysed by phosphopentomutase: FRW55_01360.
* 2-Deoxy-D-ribose 5-phosphate <=> D-Glyceraldehyde 3-phosphate. 2-Deoxy-D-ribose 5-phosphate <=> D-Glyceraldehyde 3-phosphate + Acetaldehyde (R01066, EC 4.1.2.4). Catalysed by deoxyribose-phosphate aldolase: deoC (FRW55_01500).
* 4-Trimethylammoniobutanal <=> 4-Trimethylammoniobutanoate. 4-Trimethylammoniobutanal + NAD+ + H2O <=> 4-Trimethylammoniobutanoate + NADH + H+ (R03283, EC 1.2.1.3). Catalysed by aldehyde dehydrogenase (NAD+): FRW55_03120.
* L-Selenocysteine <=> L-Alanine + Hydrogen selenide. L-Selenocysteine + Reduced acceptor <=> Hydrogen selenide + L-Alanine + Acceptor (R03599, EC 4.4.1.16). Catalysed by cysteine desulfurase / selenocysteine lyase: FRW55_00490.
* Glutaminyl-tRNA <=> L-Glutamyl-tRNA(Gln). Glutaminyl-tRNA + L-Glutamate + Orthophosphate + ADP <=> L-Glutamyl-tRNA(Gln) + L-Glutamine + ATP + H2O (R03905, EC 6.3.5.7). Catalysed by aspartyl-tRNA(Asn)/glutamyl-tRNA(Gln) amidotransferase subunit A: gatA (FRW55_02660); aspartyl-tRNA(Asn)/glutamyl-tRNA(Gln) amidotransferase subunit B: gatB (FRW55_02665).
* L-Glutamyl-tRNA(Gln) <=> L-Glutamate. ATP + L-Glutamate + tRNA(Gln) <=> AMP + Diphosphate + L-Glutamyl-tRNA(Gln) (R03651, EC 6.1.1.24). Catalysed by nondiscriminating glutamyl-tRNA synthetase: FRW55_02620.
* 5-Hydroxyindoleacetaldehyde <=> 5-Hydroxyindoleacetate. 5-Hydroxyindoleacetaldehyde + NAD+ + H2O <=> 5-Hydroxyindoleacetate + H+ + NADH (R04903, EC 1.2.1.3). Catalysed by aldehyde dehydrogenase (NAD+): FRW55_03120.
* trans-3-Chloroacrylic acid <=> trans-3-Chloroallyl aldehyde. trans-3-Chloroallyl aldehyde + H2O <=> trans-3-Chloroacrylic acid + 2 H+ (R05237, EC 1.2.1.3). Catalysed by aldehyde dehydrogenase (NAD+): FRW55_03120.
* trans-3-Chloroallyl aldehyde <=> trans-3-Chloro-2-propene-1-ol. trans-3-Chloro-2-propene-1-ol + NAD+ <=> trans-3-Chloroallyl aldehyde + NADH + H+ (R05233, EC 1.1.1.1). Catalysed by alcohol dehydrogenase, propanol-preferring: adhP.
* cis-3-Chloroacrylic acid <=> cis-3-Chloroallyl aldehyde. cis-3-Chloroallyl aldehyde + H2O <=> cis-3-Chloroacrylic acid + 2 H+ (R05238, EC 1.2.1.3). Catalysed by aldehyde dehydrogenase (NAD+): FRW55_03120.
* cis-3-Chloroallyl aldehyde <=> cis-3-Chloro-2-propene-1-ol. cis-3-Chloro-2-propene-1-ol + NAD+ <=> cis-3-Chloroallyl aldehyde + NADH + H+ (R05234, EC 1.1.1.1). Catalysed by alcohol dehydrogenase, propanol-preferring: adhP.
* Chloroacetic acid <=> Chloroacetaldehyde. Chloroacetaldehyde + NAD+ + H2O <=> Chloroacetic acid + NADH + H+ (R05286, EC 1.2.1.3). Catalysed by aldehyde dehydrogenase (NAD+): FRW55_03120.
* (R)-Lipoate <=> Lipoyl-AMP. ATP + (R)-Lipoate <=> Diphosphate + Lipoyl-AMP (R07770, EC 6.3.1.20). Catalysed by lipoate---protein ligase: FRW55_03575.
* (R)-Lipoate <=> Enzyme N6-(lipoyl)lysine. ATP + (R)-Lipoate + [Lipoyl-carrier protein]-L-lysine <=> Protein N6-(lipoyl)lysine + AMP + Diphosphate (R11143, EC 6.3.1.20). Catalysed by lipoate---protein ligase: FRW55_03575.
* Acyl-[acyl-carrier protein] <=> Acyl phosphate. Acyl-[acyl-carrier protein] + Orthophosphate <=> Acyl phosphate + Acyl-carrier protein (R12240, EC 2.3.1.274). Catalysed by phosphate acyltransferase: plsX (FRW55_01420).
* (R)-Lipoate <=> Lipoylprotein. ATP + (R)-Lipoate + Glycine cleavage system H <=> Lipoylprotein + AMP + Diphosphate (R12433, EC 6.3.1.20). Catalysed by lipoate---protein ligase: FRW55_03575.
* Dihydrolipoate <=> Dihydrolipoyl-AMP. ATP + Dihydrolipoate <=> Dihydrolipoyl-AMP + Diphosphate (R12434). Catalysed by lipoate---protein ligase: FRW55_03575.

Other genes on the map
* atpF (FRW55_01645): F-type H+-transporting ATPase subunit b [K02109]
* atpE (FRW55_01650): F-type H+-transporting ATPase subunit c [K02110]
* atpH (FRW55_01640): F-type H+-transporting ATPase subunit delta [K02113]
* atpC (FRW55_01620): F-type H+-transporting ATPase subunit epsilon [K02114]
* nagB (FRW55_01560): glucosamine-6-phosphate deaminase [K02564; EC 3.5.99.6]

Modules complete in this genome
* Glycolysis, core module involving three-carbon compounds (M00002)
* Glycolysis (Embden-Meyerhof pathway), glucose => pyruvate (M00001)
* Coenzyme A biosynthesis, pantothenate => CoA (M00120)
* UDP-Glc biosynthesis, Glc => UDP-Glc (M00549)
* F-type ATPase, prokaryotes and chloroplasts (M00157)

Related pathways
* Glycolysis / Gluconeogenesis; Citrate cycle (TCA cycle); Pentose phosphate pathway; Pentose and glucuronate interconversions; Fructose and mannose metabolism; Galactose metabolism; Ascorbate and aldarate metabolism; Fatty acid degradation; Oxidative phosphorylation; Purine metabolism; Pyrimidine metabolism; Glycine, serine and threonine metabolism; Cysteine and methionine metabolism; Valine, leucine and isoleucine degradation; Lysine degradation; Arginine and proline metabolism; Histidine metabolism; Tryptophan metabolism; Taurine and hypotaurine metabolism; Selenocompound metabolism; Cyanoamino acid metabolism; Glutathione metabolism; Starch and sucrose metabolism; Amino sugar and nucleotide sugar metabolism; O-Antigen nucleotide sugar biosynthesis; Teichoic acid biosynthesis; Glycerolipid metabolism; Glycerophospholipid metabolism; Pyruvate metabolism; Chloroalkane and chloroalkene degradation; Naphthalene degradation; Glyoxylate and dicarboxylate metabolism; Propanoate metabolism; One carbon pool by folate; Methane metabolism; Carbon fixation by Calvin cycle; Other carbon fixation pathways; Thiamine metabolism; Riboflavin metabolism; Nicotinate and nicotinamide metabolism; Pantothenate and CoA biosynthesis; Lipoic acid metabolism; Folate biosynthesis
